# Metabolic pathways - Pantoea ananatis PA13 (part 5 of 10)
KEGG pathway paq01100
Organism: Pantoea ananatis PA13 (Prokaryotes > Bacteria > Enterobacteria > Pantoea)
Derived from the reference map by orthology, which does not show that the pathway is active here.

Lipoic acid biosynthesis, plants and bacteria, octanoyl-ACP => dihydrolipoyl-E2/H (module M00881, complete in this genome):
4. [Glycine cleavage system H]-N6-octanoyl-L-lysine <=> Dihydrolipoylprotein. [Glycine cleavage system H]-N6-octanoyl-L-lysine + [Fe-S] cluster scaffold protein carrying a [4Fe-4S]2+ cluster + 2 S-Adenosyl-L-methionine + 2 Reduced [2Fe-2S] ferredoxin + 8 H+ <=> Dihydrolipoylprotein + [Fe-S] cluster scaffold protein + 2 Hydrogen sulfide + 4 Fe2+ + 2 L-Methionine + 2 5'-Deoxyadenosine + 2 Oxidized [2Fe-2S] ferredoxin (R12424, EC 2.8.1.8). Catalysed by lipoyl synthase: PAGR_g3040.

Guanine ribonucleotide degradation, GMP => Urate (module M00959, complete in this genome):
1. GMP <=> Guanosine. GMP + H2O <=> Guanosine + Orthophosphate (R01227, EC 3.1.3.5, 3.1.3.-). Catalysed by 5'-nucleotidase: PAGR_g3015; 5'/3'-nucleotidase: PAGR_g0990; 5'-nucleotidase / UDP-sugar diphosphatase: PAGR_g3171; GMP/IMP 5'-nucleotidase: PAGR_g0357.
2. Guanosine <=> Guanine. Guanosine + Orthophosphate <=> Guanine + alpha-D-Ribose 1-phosphate (R02147, EC 2.4.2.1). Catalysed by purine-nucleoside phosphorylase: PAGR_g0782; purine-nucleoside/S-methyl-5'-thioadenosine phosphorylase / adenosine deaminase: PAGR_g0586, PAGR_g1024; purine/pyrimidine-nucleoside phosphorylase: PAGR_g3258.
3. Guanine <=> Xanthine. Guanine + H2O <=> Xanthine + Ammonia (R01676, EC 3.5.4.3). Catalysed by guanine deaminase: PAGR_g2140.
4. Xanthine <=> Urate. Reaction R02103 (PAGR_p019, PAGR_p018, PAGR_g2141, PAGR_g2142, PAGR_p017), as in step 7 of module M00958.

Aerobactin biosynthesis, lysine => aerobactin (module M00918, complete in this genome):
1. L-Lysine <=> N6-Hydroxy-L-lysine. L-Lysine + Oxygen + NADPH + H+ <=> N6-Hydroxy-L-lysine + NADP+ + H2O (R00448, EC 1.14.13.59). Catalysed by lysine N6-hydroxylase: PAGR_g3924.
2. N6-Hydroxy-L-lysine <=> N6-Acetyl-N6-hydroxy-L-lysine. Acetyl-CoA + N6-Hydroxy-L-lysine <=> CoA + N6-Acetyl-N6-hydroxy-L-lysine (R03168, EC 2.3.1.102). Catalysed by acetyl CoA:N6-hydroxylysine acetyl transferase: PAGR_g3926.
3. N6-Acetyl-N6-hydroxy-L-lysine + Citrate <=> N2-Citryl-N6-acetyl-N6-hydroxy-L-lysine. Citrate + N6-Acetyl-N6-hydroxy-L-lysine + ATP <=> N2-Citryl-N6-acetyl-N6-hydroxy-L-lysine + AMP + Diphosphate (R10090, EC 6.3.2.38). Catalysed by N2-citryl-N6-acetyl-N6-hydroxylysine synthase: PAGR_g3927.
4. N2-Citryl-N6-acetyl-N6-hydroxy-L-lysine <=> Aerobactin. N2-Citryl-N6-acetyl-N6-hydroxy-L-lysine + N6-Acetyl-N6-hydroxy-L-lysine + ATP <=> Aerobactin + AMP + Diphosphate (R10091, EC 6.3.2.39). Catalysed by aerobactin synthase: PAGR_g3925.

Thiamine salvage pathway, HMP/HET => TMP (module M00899, complete in this genome):
1. 5-(2-Hydroxyethyl)-4-methylthiazole <=> 4-Methyl-5-(2-phosphooxyethyl)thiazole. ATP + 5-(2-Hydroxyethyl)-4-methylthiazole <=> ADP + 4-Methyl-5-(2-phosphooxyethyl)thiazole (R04448, EC 2.7.1.50). Catalysed by hydroxyethylthiazole kinase: PAGR_g1503.
2. New starting compound: 4-Amino-5-hydroxymethyl-2-methylpyrimidine <=> 4-Amino-2-methyl-5-(phosphooxymethyl)pyrimidine. ATP + 4-Amino-5-hydroxymethyl-2-methylpyrimidine <=> ADP + 4-Amino-2-methyl-5-(phosphooxymethyl)pyrimidine (R03471, EC 2.7.1.49). Catalysed by hydroxymethylpyrimidine/phosphomethylpyrimidine kinase: PAGR_g1504.
3. 4-Amino-2-methyl-5-(phosphooxymethyl)pyrimidine <=> 4-Amino-5-hydroxymethyl-2-methylpyrimidine diphosphate. ATP + 4-Amino-2-methyl-5-(phosphooxymethyl)pyrimidine <=> ADP + 4-Amino-5-hydroxymethyl-2-methylpyrimidine diphosphate (R04509, EC 2.7.4.7). Catalysed by hydroxymethylpyrimidine/phosphomethylpyrimidine kinase: PAGR_g1504.
4. 4-Amino-5-hydroxymethyl-2-methylpyrimidine diphosphate + 4-Methyl-5-(2-phosphooxyethyl)thiazole <=> Thiamin monophosphate. 4-Amino-5-hydroxymethyl-2-methylpyrimidine diphosphate + 4-Methyl-5-(2-phosphooxyethyl)thiazole <=> Diphosphate + Thiamin monophosphate (R03223, EC 2.5.1.3). Catalysed by thiamine-phosphate pyrophosphorylase: PAGR_g4058.

dTDP-D-Fuc4NAc biosynthesis, Glc-1P => dTDP-D-Fuc4NAc (module M01025, complete in this genome):
1. D-Glucose 1-phosphate <=> dTDP-glucose. Reaction R02328 (PAGR_g1540), as in step 1 of module M00793.
2. dTDP-glucose <=> dTDP-4-oxo-6-deoxy-D-glucose. Reaction R06513 (PAGR_g1538), as in step 2 of module M00793.
3. dTDP-4-oxo-6-deoxy-D-glucose <=> dTDP-4-amino-4,6-dideoxy-D-galactose. dTDP-4-amino-4,6-dideoxy-D-galactose + 2-Oxoglutarate <=> dTDP-4-oxo-6-deoxy-D-glucose + L-Glutamate (R04438, EC 2.6.1.59). Catalysed by dTDP-4-amino-4,6-dideoxygalactose transaminase: PAGR_g4124.
4. dTDP-4-amino-4,6-dideoxy-D-galactose <=> dTDP-4-acetamido-4,6-dideoxy-alpha-D-galactose. Acetyl-CoA + dTDP-4-amino-4,6-dideoxy-D-galactose <=> CoA + dTDP-4-acetamido-4,6-dideoxy-alpha-D-galactose (R10142, EC 2.3.1.210). Catalysed by dTDP-4-amino-4,6-dideoxy-D-galactose acyltransferase: PAGR_g4125.

Zeaxanthin biosynthesis, lycopene => beta-carotene => zeaxanthin (module M01045, complete in this genome):
1. Lycopene <=> gamma-Carotene (R05341, EC 5.5.1.19). Catalysed by lycopene beta-cyclase: PAGR_p227.
2. gamma-Carotene <=> beta-Carotene (R03824, EC 5.5.1.19). Catalysed by lycopene beta-cyclase: PAGR_p227.
3. beta-Carotene => beta-Cryptoxanthin. beta-Carotene + 2 Reduced ferredoxin + H+ + Oxygen <=> beta-Cryptoxanthin + 2 Oxidized ferredoxin + H2O (R07558, EC 1.14.15.24). Catalysed by beta-carotene 3-hydroxylase: PAGR_p229.
4. beta-Cryptoxanthin => Zeaxanthin. beta-Cryptoxanthin + 2 Reduced ferredoxin + H+ + Oxygen <=> Zeaxanthin + 2 Oxidized ferredoxin + H2O (R07559, EC 1.14.15.24). Catalysed by beta-carotene 3-hydroxylase: PAGR_p229.

Serine biosynthesis, glycerate-3P => serine (module M00020, complete in this genome):
1. 3-Phospho-D-glycerate <=> 3-Phosphonooxypyruvate. 3-Phospho-D-glycerate + NAD+ <=> 3-Phosphonooxypyruvate + NADH + H+ (R01513, EC 1.1.1.95). Catalysed by D-3-phosphoglycerate dehydrogenase / 2-oxoglutarate reductase: PAGR_g0886, PAGR_g1072, PAGR_g1086, PAGR_g1099, PAGR_g2530.
2. 3-Phosphonooxypyruvate <=> O-Phospho-L-serine. O-Phospho-L-serine + 2-Oxoglutarate <=> 3-Phosphonooxypyruvate + L-Glutamate (R04173, EC 2.6.1.52). Catalysed by phosphoserine aminotransferase: PAGR_g2797.
3. O-Phospho-L-serine <=> L-Serine. O-Phospho-L-serine + H2O <=> L-Serine + Orthophosphate (R00582, EC 3.1.3.3). Catalysed by phosphoserine phosphatase: PAGR_g3580.

Phenylalanine biosynthesis, chorismate => phenylpyruvate => phenylalanine (module M00024, complete in this genome):
1. Chorismate <=> Prephenate (R01715, EC 5.4.99.5). Catalysed by chorismate mutase: PAGR_p099; chorismate mutase / prephenate dehydratase: PAGR_g1020; chorismate mutase / prephenate dehydrogenase: PAGR_g1019.
2. Prephenate <=> Phenylpyruvate. Prephenate <=> Phenylpyruvate + H2O + CO2 (R01373, EC 4.2.1.51, 4.2.1.91). Catalysed by cyclohexadienyl dehydratase: PAGR_g0713; chorismate mutase / prephenate dehydratase: PAGR_g1020.
3. Phenylpyruvate <=> L-Phenylalanine. L-Phenylalanine + 2-Oxoglutarate <=> Phenylpyruvate + L-Glutamate (R00694, EC 2.6.1.1, 2.6.1.57, 2.6.1.9). Catalysed by aspartate aminotransferase: PAGR_g2778; histidinol-phosphate aminotransferase: PAGR_g1560; aromatic-amino-acid transaminase: PAGR_g4008.

Tyrosine biosynthesis, chorismate => HPP => tyrosine (module M00025, complete in this genome):
1. Chorismate <=> Prephenate. Reaction R01715 (PAGR_p099, PAGR_g1020, PAGR_g1019), as in step 1 of module M00024.
2. Prephenate <=> 3-(4-Hydroxyphenyl)pyruvate. Prephenate + NAD+ <=> 3-(4-Hydroxyphenyl)pyruvate + CO2 + NADH + H+ (R01728, EC 1.3.1.12). Catalysed by chorismate mutase / prephenate dehydrogenase: PAGR_g1019.
3. 3-(4-Hydroxyphenyl)pyruvate <=> L-Tyrosine. L-Tyrosine + 2-Oxoglutarate <=> 3-(4-Hydroxyphenyl)pyruvate + L-Glutamate (R00734, EC 2.6.1.1, 2.6.1.57, 2.6.1.9). Catalysed by aspartate aminotransferase: PAGR_g2778; histidinol-phosphate aminotransferase: PAGR_g1560; aromatic-amino-acid transaminase: PAGR_g4008.

C10-C20 isoprenoid biosynthesis, bacteria (module M00364, complete in this genome):
1. Dimethylallyl diphosphate + Isopentenyl diphosphate <=> Geranyl diphosphate. Dimethylallyl diphosphate + Isopentenyl diphosphate <=> Diphosphate + Geranyl diphosphate (R01658, EC 2.5.1.1). Catalysed by farnesyl diphosphate synthase: PAGR_g3229; geranylgeranyl diphosphate synthase, type II: PAGR_p225.
2. Geranyl diphosphate + Isopentenyl diphosphate <=> trans,trans-Farnesyl diphosphate. Geranyl diphosphate + Isopentenyl diphosphate <=> Diphosphate + trans,trans-Farnesyl diphosphate (R02003, EC 2.5.1.10). Catalysed by farnesyl diphosphate synthase: PAGR_g3229; geranylgeranyl diphosphate synthase, type II: PAGR_p225.
3. trans,trans-Farnesyl diphosphate + Isopentenyl diphosphate <=> Geranylgeranyl diphosphate. trans,trans-Farnesyl diphosphate + Isopentenyl diphosphate <=> Diphosphate + Geranylgeranyl diphosphate (R02061, EC 2.5.1.29). Catalysed by geranylgeranyl diphosphate synthase, type II: PAGR_p225.

Pentose phosphate pathway, non-oxidative phase, fructose-6P => ribose-5P (module M00007, complete in this genome):
1. D-Fructose 6-phosphate + D-Glyceraldehyde 3-phosphate <=> D-Erythrose 4-phosphate + D-Xylulose 5-phosphate (R01067, EC 2.2.1.1). Catalysed by transketolase: PAGR_g0876, PAGR_g1244.
2. D-Erythrose 4-phosphate + D-Fructose 6-phosphate <=> Sedoheptulose 7-phosphate + D-Glyceraldehyde 3-phosphate. Reaction R08575. No gene is listed for this step.
3. Sedoheptulose 7-phosphate + D-Glyceraldehyde 3-phosphate <=> D-Ribose 5-phosphate + D-Xylulose 5-phosphate (R01641, EC 2.2.1.1). Catalysed by transketolase: PAGR_g0876, PAGR_g1244.
4. D-Xylulose 5-phosphate <=> D-Ribulose 5-phosphate. D-Ribulose 5-phosphate <=> D-Xylulose 5-phosphate (R01529, EC 5.1.3.1). Catalysed by ribulose-phosphate 3-epimerase: PAGR_g0370.
5. D-Ribulose 5-phosphate <=> D-Ribose 5-phosphate. Reaction R01056. No gene is listed for this step.

Proline biosynthesis, glutamate => proline (module M00015, complete in this genome):
1. L-Glutamate <=> L-Glutamyl 5-phosphate. ATP + L-Glutamate <=> ADP + L-Glutamyl 5-phosphate (R00239, EC 2.7.2.11). Catalysed by glutamate 5-kinase: PAGR_g3309.
2. L-Glutamyl 5-phosphate <=> L-Glutamate 5-semialdehyde. L-Glutamate 5-semialdehyde + Orthophosphate + NADP+ <=> L-Glutamyl 5-phosphate + NADPH + H+ (R03313, EC 1.2.1.41). Catalysed by glutamate-5-semialdehyde dehydrogenase: PAGR_g3308.
3. L-Glutamate 5-semialdehyde <=> (S)-1-Pyrroline-5-carboxylate. L-Glutamate 5-semialdehyde <=> (S)-1-Pyrroline-5-carboxylate + H2O (R03314). Non-enzymatic.
4. (S)-1-Pyrroline-5-carboxylate <=> L-Proline. L-Proline + NADP+ <=> (S)-1-Pyrroline-5-carboxylate + NADPH + H+ (R01251, EC 1.5.1.2). Catalysed by pyrroline-5-carboxylate reductase: PAGR_g3263.

Betaine biosynthesis, choline => betaine (module M00555, complete in this genome):
1. Choline <=> Betaine aldehyde. Choline + Acceptor <=> Betaine aldehyde + Reduced acceptor (R01025, EC 1.1.99.1). Catalysed by choline dehydrogenase: PAGR_g1927.
2. Betaine aldehyde <=> Betaine. Betaine aldehyde + NAD+ + H2O <=> Betaine + NADH + 2 H+ (R02565, EC 1.2.1.8). Catalysed by betaine-aldehyde dehydrogenase: PAGR_g1928. Alternatively: Betaine aldehyde + NADP+ + H2O <=> Betaine + NADPH + 2 H+ (R02566, EC 1.2.1.8). Catalysed by betaine-aldehyde dehydrogenase: PAGR_g1928.

Assimilatory nitrate reduction, nitrate => ammonia (module M00531, complete in this genome):
1. Nitrate <=> Nitrite. Nitrite + Acceptor + H2O <=> Nitrate + Reduced acceptor (R00798, EC 1.7.99.-). Catalysed by assimilatory nitrate reductase catalytic subunit: PAGR_g2444.
2. Nitrite <=> Ammonia. Ammonia + 3 NAD+ + 2 H2O <=> Nitrite + 3 NADH + 3 H+ (R00787, EC 1.7.1.4). Catalysed by nitrite reductase [NAD(P)H]: PAGR_g2445. Alternatively: Ammonia + 3 NADP+ + 2 H2O <=> Nitrite + 3 NADPH + 3 H+ (R00789, EC 1.7.1.4). Catalysed by nitrite reductase [NAD(P)H]: PAGR_g2445.

Phosphatidylethanolamine (PE) biosynthesis, PA => PS => PE (module M00093, complete in this genome):
1. Phosphatidate <=> CDP-diacylglycerol. CTP + Phosphatidate <=> Diphosphate + CDP-diacylglycerol (R01799, EC 2.7.7.41). Catalysed by phosphatidate cytidylyltransferase: PAGR_g3400.
2. CDP-diacylglycerol <=> Phosphatidylserine. CDP-diacylglycerol + L-Serine <=> CMP + Phosphatidylserine (R01800, EC 2.7.8.8). Catalysed by CDP-diacylglycerol---serine O-phosphatidyltransferase: PAGR_g1029.
3. Phosphatidylserine <=> Phosphatidylethanolamine. Phosphatidylserine <=> Phosphatidylethanolamine + CO2 (R02055, EC 4.1.1.65). Catalysed by phosphatidylserine decarboxylase: PAGR_g0487.

Arginine biosynthesis, ornithine => arginine (module M00844, complete in this genome):
1. Carbamoyl phosphate + L-Ornithine <=> L-Citrulline. Carbamoyl phosphate + L-Ornithine <=> Orthophosphate + L-Citrulline (R01398, EC 2.1.3.3). Catalysed by ornithine carbamoyltransferase: PAGR_g3688.
2. L-Citrulline + L-Aspartate <=> N-(L-Arginino)succinate. ATP + L-Citrulline + L-Aspartate <=> AMP + Diphosphate + N-(L-Arginino)succinate (R01954, EC 6.3.4.5). Catalysed by argininosuccinate synthase: PAGR_g0192.
3. N-(L-Arginino)succinate <=> L-Arginine + Fumarate. N-(L-Arginino)succinate <=> Fumarate + L-Arginine (R01086, EC 4.3.2.1). Catalysed by argininosuccinate lyase: PAGR_g0193.

Sulfoquinovose degradation, sulfoglycolytic Embden-Meyerhof pathway, beta-sulfoquinovose => (S)-DHPS (module M01049, complete in this genome):
1. 6-Sulfo-beta-D-quinovose <=> 6-Deoxy-6-sulfo-D-fructose (R10765, EC 5.3.1.31). Catalysed by sulfoquinovose isomerase: PAGR_g0538.
2. 6-Deoxy-6-sulfo-D-fructose <=> 6-Deoxy-6-sulfo-D-fructose 1-phosphate. ATP + 6-Deoxy-6-sulfo-D-fructose <=> ADP + 6-Deoxy-6-sulfo-D-fructose 1-phosphate (R10970, EC 2.7.1.184). Catalysed by sulfofructose kinase: PAGR_g0535.
3. 6-Deoxy-6-sulfo-D-fructose 1-phosphate <=> (2S)-3-Sulfolactaldehyde. 6-Deoxy-6-sulfo-D-fructose 1-phosphate <=> Glycerone phosphate + (2S)-3-Sulfolactaldehyde (R10760, EC 4.1.2.57). Catalysed by sulfofructosephosphate aldolase: PAGR_g0537.
4. (2S)-3-Sulfolactaldehyde <=> (2S)-2,3-Dihydroxypropane-1-sulfonate. (2S)-2,3-Dihydroxypropane-1-sulfonate + NAD+ <=> (2S)-3-Sulfolactaldehyde + NADH + H+ (R10719, EC 1.1.1.373). Catalysed by 4-hydroxybutyrate dehydrogenase / sulfolactaldehyde 3-reductase: PAGR_g0536.

Cysteine biosynthesis, serine => cysteine (module M00021, complete in this genome):
1. L-Serine <=> O-Acetyl-L-serine. L-Serine + Acetyl-CoA <=> O-Acetyl-L-serine + CoA (R00586, EC 2.3.1.30). Catalysed by serine O-acetyltransferase: PAGR_g0157.
2. O-Acetyl-L-serine + Hydrogen sulfide <=> L-Cysteine. O-Acetyl-L-serine + Hydrogen sulfide <=> L-Cysteine + Acetate (R00897, EC 2.5.1.47). Catalysed by cysteine synthase: PAGR_g1263, PAGR_g3202.

Glutathione biosynthesis, glutamate => glutathione (module M00118, complete in this genome):
1. L-Glutamate <=> gamma-L-Glutamyl-L-cysteine. ATP + L-Glutamate + L-Cysteine <=> ADP + Orthophosphate + gamma-L-Glutamyl-L-cysteine (R00894, EC 6.3.2.2). Catalysed by glutamate---cysteine ligase: PAGR_g1007.
2. gamma-L-Glutamyl-L-cysteine <=> Glutathione. ATP + gamma-L-Glutamyl-L-cysteine + Glycine <=> ADP + Orthophosphate + Glutathione (R00497, EC 6.3.2.3). Catalysed by glutathione synthase: PAGR_g0866.

Phosphate acetyltransferase-acetate kinase pathway, acetyl-CoA => acetate (module M00579, complete in this genome):
1. Acetyl-CoA <=> Acetyl phosphate. Acetyl-CoA + Orthophosphate <=> CoA + Acetyl phosphate (R00230, EC 2.3.1.8). Catalysed by phosphate acetyltransferase: PAGR_g1384.
2. Acetyl phosphate <=> Acetate. ATP + Acetate <=> ADP + Acetyl phosphate (R00315, EC 2.7.2.1). Catalysed by acetate kinase: PAGR_g1385.

Glycogen degradation, glycogen => glucose-6P (module M00855, complete in this genome):
1. Starch <=> D-Glucose 1-phosphate. Starch + Orthophosphate <=> Amylose + D-Glucose 1-phosphate (R02111, EC 2.4.1.1). Catalysed by glycogen phosphorylase: PAGR_g0337, PAGR_g0342, PAGR_g2189; 4-alpha-glucanotransferase: PAGR_g0343, PAGR_g2190; glycogen debranching enzyme: PAGR_g0334.
2. D-Glucose 1-phosphate <=> D-Glucose 6-phosphate (R08639, EC 5.4.2.2). Catalysed by phosphoglucomutase: PAGR_g3003.

Proline degradation, proline => glutamate (module M00970, complete in this genome):
1. L-Proline <=> (S)-1-Pyrroline-5-carboxylate. L-Proline + Quinone <=> (S)-1-Pyrroline-5-carboxylate + Hydroquinone (R01253, EC 1.5.5.2). Catalysed by RHH-type transcriptional regulator, proline utilization regulon repressor / proline dehydrogenase / delta 1-pyrroline-5-carboxylate dehydrogenase: PAGR_g1784.
2. (S)-1-Pyrroline-5-carboxylate <=> L-Glutamate 5-semialdehyde. L-Glutamate 5-semialdehyde <=> (S)-1-Pyrroline-5-carboxylate + H2O (R03314). Non-enzymatic.
3. L-Glutamate 5-semialdehyde <=> L-Glutamate. L-Glutamate 5-semialdehyde + NADP+ + H2O <=> L-Glutamate + NADPH + H+ (R13148, EC 1.2.1.88). Catalysed by RHH-type transcriptional regulator, proline utilization regulon repressor / proline dehydrogenase / delta 1-pyrroline-5-carboxylate dehydrogenase: PAGR_g1784.

UDP-ManNAcA biosynthesis, UDP-GlcNAc => UDP-ManNAcA (module M01014, complete in this genome):
1. UDP-N-acetyl-alpha-D-glucosamine <=> UDP-N-acetyl-D-mannosamine (R00420, EC 5.1.3.14). Catalysed by UDP-N-acetylglucosamine 2-epimerase (non-hydrolysing): PAGR_g4127.
2. UDP-N-acetyl-D-mannosamine <=> UDP-N-acetyl-D-mannosaminouronate. UDP-N-acetyl-D-mannosamine + 2 NAD+ + H2O <=> UDP-N-acetyl-D-mannosaminouronate + 2 NADH + 2 H+ (R03317, EC 1.1.1.336). Catalysed by UDP-N-acetyl-D-mannosaminuronic acid dehydrogenase: PAGR_g4126.

Reductive citrate cycle (Arnon-Buchanan cycle) (module M00173, partly present):
1. Acetyl-CoA <=> Pyruvate. Reaction R01196 or R10866. No gene is listed for this step.
2. Pyruvate <=> Phosphoenolpyruvate. ATP + Pyruvate + H2O <=> AMP + Phosphoenolpyruvate + Orthophosphate (R00199, EC 2.7.9.2). Catalysed by pyruvate, water dikinase: PAGR_g2398.
3. Phosphoenolpyruvate <=> Oxaloacetate. Orthophosphate + Oxaloacetate <=> H2O + Phosphoenolpyruvate + CO2 (R00345, EC 4.1.1.31). Catalysed by phosphoenolpyruvate carboxylase: PAGR_g0188.
4. Oxaloacetate <=> (S)-Malate. Reaction R00342 (PAGR_g0485), as in step 10 of module M00009.
5. (S)-Malate <=> Fumarate. Reaction R01082 (PAGR_p206, PAGR_g2277), as in step 9 of module M00009.
6. Fumarate <=> Succinate. Reaction R02164 (PAGR_g2986, PAGR_g2985, PAGR_g2988, PAGR_g2987), as in step 8 of module M00009. Alternatively: Succinate + NAD+ <=> Fumarate + NADH + H+ (R00402, EC 1.3.1.6). Catalysed by fumarate reductase (NADH): PAGR_p204.
7. Succinate <=> Succinyl-CoA. Reaction R00405 (PAGR_g2981, PAGR_g2982), as in step 7 of module M00009.
8. Succinyl-CoA <=> 2-Oxoglutarate. Reaction R01197. No gene is listed for this step.
9. 2-Oxoglutarate <=> Isocitrate. Reaction R00267 (PAGR_g2628), as in step 3 of module M00009.
10. Isocitrate <=> cis-Aconitate. Reaction R01900 (PAGR_g3450, PAGR_g2042), as in step 2 of module M00009.
11. cis-Aconitate <=> Citrate. Reaction R01325 (PAGR_g3450, PAGR_g2042), as in step 2 of module M00009.
12. Citrate <=> (3S)-Citryl-CoA. Reaction R01322. No gene is listed for this step.
13. (3S)-Citryl-CoA <=> Oxaloacetate + Acetyl-CoA. Reaction R00354. No gene is listed for this step.

Reductive pentose phosphate cycle (Calvin cycle) (module M00165, partly present):
1. CO2 + D-Ribulose 1,5-bisphosphate <=> 3-Phospho-D-glycerate. Reaction R00024. No gene is listed for this step.
2. 3-Phospho-D-glycerate <=> 3-Phospho-D-glyceroyl phosphate. Reaction R01512 (PAGR_g0878), as in step 7 of module M00001.
3. 3-Phospho-D-glyceroyl phosphate <=> D-Glyceraldehyde 3-phosphate. Reaction R01061 (PAGR_g1985), as in step 6 of module M00001.
4. D-Glyceraldehyde 3-phosphate <=> Glycerone phosphate. Reaction R01015 (PAGR_g0167), as in step 5 of module M00001.
5. D-Glyceraldehyde 3-phosphate + Glycerone phosphate <=> D-Fructose 1,6-bisphosphate. Reaction R01068 (PAGR_g0612, PAGR_g0714, PAGR_g0715, PAGR_g0879, PAGR_g1648, PAGR_g2244), as in step 4 of module M00001.
6. D-Fructose 1,6-bisphosphate <=> D-Fructose 6-phosphate. Reaction R00762 (PAGR_g0171, PAGR_g0529), as in step 8 of module M00003.
7. D-Fructose 6-phosphate + D-Glyceraldehyde 3-phosphate <=> D-Erythrose 4-phosphate + D-Xylulose 5-phosphate. Reaction R01067 (PAGR_g0876, PAGR_g1244), as in step 1 of module M00007.
8. D-Erythrose 4-phosphate + Glycerone phosphate <=> Sedoheptulose 1,7-bisphosphate. Sedoheptulose 1,7-bisphosphate <=> Glycerone phosphate + D-Erythrose 4-phosphate (R01829, EC 4.1.2.13). Catalysed by fructose-bisphosphate aldolase, class II: PAGR_g0612, PAGR_g0714, PAGR_g0715, PAGR_g0879, PAGR_g1648, PAGR_g2244.
9. From the product of step 7: D-Erythrose 4-phosphate + D-Fructose 6-phosphate <=> Sedoheptulose 7-phosphate + D-Glyceraldehyde 3-phosphate. Reaction R08575. No gene is listed for this step.
10. From the product of step 8: Sedoheptulose 1,7-bisphosphate <=> Sedoheptulose 7-phosphate. Reaction R01845. No gene is listed for this step.
11. Sedoheptulose 7-phosphate + D-Glyceraldehyde 3-phosphate <=> D-Ribose 5-phosphate + D-Xylulose 5-phosphate. Reaction R01641 (PAGR_g0876, PAGR_g1244), as in step 3 of module M00007.
12. D-Ribose 5-phosphate <=> D-Ribulose 5-phosphate. Reaction R01056. No gene is listed for this step.
13. From the product of step 11: D-Xylulose 5-phosphate <=> D-Ribulose 5-phosphate. Reaction R01529 (PAGR_g0370), as in step 4 of module M00007.
14. D-Ribulose 5-phosphate <=> D-Ribulose 1,5-bisphosphate. ATP + D-Ribulose 5-phosphate <=> ADP + D-Ribulose 1,5-bisphosphate (R01523, EC 2.7.1.19). Catalysed by phosphoribulokinase: PAGR_g0383.

Thiamine biosynthesis, prokaryotes, AIR (+ DXP/glycine) => TMP/TPP (module M00895, partly present):
1. Sulfur-carrier protein <=> Adenylyl-[sulfur-carrier protein]. Reaction R07459. No gene is listed for this step.
2. Adenylyl-[sulfur-carrier protein] <=> Thiocarboxy-[sulfur-carrier protein]. [Enzyme]-S-sulfanylcysteine + Adenylyl-[sulfur-carrier protein] + Reduced acceptor <=> AMP + Thiocarboxy-[sulfur-carrier protein] + [Enzyme]-cysteine + Acceptor (R07461, EC 2.8.1.4). Catalysed by tRNA uracil 4-sulfurtransferase: PAGR_g3227.
3. New starting compound: Glycine <=> Iminoglycine. Glycine + Oxygen <=> Iminoglycine + Hydrogen peroxide (R07463, EC 1.4.3.19). Catalysed by glycine oxidase: PAGR_p242.
4. 1-Deoxy-D-xylulose 5-phosphate + Iminoglycine + Thiocarboxy-[sulfur-carrier protein] <=> 2-[(2R,5Z)-2-Carboxy-4-methylthiazol-5(2H)-ylidene]ethyl phosphate. 1-Deoxy-D-xylulose 5-phosphate + Iminoglycine + Thiocarboxy-[sulfur-carrier protein] <=> 2-[(2R,5Z)-2-Carboxy-4-methylthiazol-5(2H)-ylidene]ethyl phosphate + Sulfur-carrier protein + 2 H2O (R10247, EC 2.8.1.10). Catalysed by thiazole synthase: PAGR_p240.
5. 2-[(2R,5Z)-2-Carboxy-4-methylthiazol-5(2H)-ylidene]ethyl phosphate <=> 2-(2-Carboxy-4-methylthiazol-5-yl)ethyl phosphate. Reaction R09977. No gene is listed for this step.
6. New starting compound: Aminoimidazole ribotide <=> 4-Amino-2-methyl-5-(phosphooxymethyl)pyrimidine. Aminoimidazole ribotide + S-Adenosyl-L-methionine <=> 4-Amino-2-methyl-5-(phosphooxymethyl)pyrimidine + 5'-Deoxyadenosine + L-Methionine + Formate + CO (R03472, EC 4.1.99.17). Catalysed by phosphomethylpyrimidine synthase: PAGR_g4057.
7. 4-Amino-2-methyl-5-(phosphooxymethyl)pyrimidine <=> 4-Amino-5-hydroxymethyl-2-methylpyrimidine diphosphate. Reaction R04509 (PAGR_g1504), as in step 3 of module M00899.
8. 4-Amino-5-hydroxymethyl-2-methylpyrimidine diphosphate + 2-(2-Carboxy-4-methylthiazol-5-yl)ethyl phosphate <=> Thiamin monophosphate. 4-Amino-5-hydroxymethyl-2-methylpyrimidine diphosphate + 2-(2-Carboxy-4-methylthiazol-5-yl)ethyl phosphate <=> Thiamin monophosphate + Diphosphate + CO2 (R10712, EC 2.5.1.3). Catalysed by thiamine-phosphate pyrophosphorylase: PAGR_g4058.
9. Thiamin monophosphate <=> Thiamin diphosphate. ATP + Thiamin monophosphate <=> ADP + Thiamin diphosphate (R00617, EC 2.7.4.16). Catalysed by thiamine-monophosphate kinase: PAGR_g3233.

Formaldehyde assimilation, serine pathway (module M00346, partly present):
1. Glycine <=> L-Serine. 5,10-Methylenetetrahydrofolate + Glycine + H2O <=> Tetrahydrofolate + L-Serine (R00945, EC 2.1.2.1). Catalysed by glycine hydroxymethyltransferase: PAGR_g1149.
2. L-Serine <=> Hydroxypyruvate. Reaction R00588. No gene is listed for this step.
3. Hydroxypyruvate <=> D-Glycerate. D-Glycerate + NAD+ <=> Hydroxypyruvate + NADH + H+ (R01388, EC 1.1.1.29, 1.1.1.81). Catalysed by glycerate dehydrogenase: PAGR_p220; glyoxylate/hydroxypyruvate/2-ketogluconate reductase: PAGR_g0013; glyoxylate/hydroxypyruvate reductase: PAGR_g1622, PAGR_g2589.
4. D-Glycerate <=> 2-Phospho-D-glycerate. D-Glycerate + ATP <=> 2-Phospho-D-glycerate + ADP (R08572, EC 2.7.1.165). Catalysed by glycerate 2-kinase: PAGR_g0954.
5. 2-Phospho-D-glycerate <=> Phosphoenolpyruvate. Reaction R00658 (PAGR_g0960, PAGR_g3810), as in step 9 of module M00001.
6. Phosphoenolpyruvate <=> Oxaloacetate. Reaction R00345 (PAGR_g0188), as in step 3 of module M00173.
7. Oxaloacetate <=> (S)-Malate. Reaction R00342 (PAGR_g0485), as in step 10 of module M00009.
8. (S)-Malate <=> L-Malyl-CoA. Reaction R01256. No gene is listed for this step.
9. L-Malyl-CoA <=> Glyoxylate. Reaction R00473. No gene is listed for this step.
10. Glyoxylate <=> Glycine. Reaction R00588. No gene is listed for this step.

Methylcitrate cycle (module M00982, partly present):
1. Oxaloacetate + Propanoyl-CoA <=> 2-Methylcitrate. Reaction R00931. No gene is listed for this step.
2. 2-Methylcitrate <=> 2-Methyl-trans-aconitate. Reaction R11263. No gene is listed for this step.
3. 2-Methyl-trans-aconitate <=> (Z)-But-2-ene-1,2,3-tricarboxylate. Reaction R11264. No gene is listed for this step.
4. (Z)-But-2-ene-1,2,3-tricarboxylate <=> (2S,3R)-3-Hydroxybutane-1,2,3-tricarboxylate. (2S,3R)-3-Hydroxybutane-1,2,3-tricarboxylate <=> (Z)-But-2-ene-1,2,3-tricarboxylate + H2O (R04425, EC 4.2.1.99). Catalysed by aconitate hydratase 2 / 2-methylisocitrate dehydratase: PAGR_g3450; aconitate hydratase A / 2-methylisocitrate dehydratase: PAGR_g2042.
5. (2S,3R)-3-Hydroxybutane-1,2,3-tricarboxylate <=> Succinate. (2S,3R)-3-Hydroxybutane-1,2,3-tricarboxylate <=> Pyruvate + Succinate (R00409, EC 4.1.3.30). Catalysed by isocitrate/methylisocitrate lyase: PAGR_g4041.
6. Succinate <=> Fumarate. Reaction R02164 (PAGR_g2986, PAGR_g2985, PAGR_g2988, PAGR_g2987), as in step 8 of module M00009.
7. Fumarate <=> (S)-Malate. Reaction R01082 (PAGR_p206, PAGR_g2277), as in step 9 of module M00009.
8. (S)-Malate <=> Oxaloacetate. Reaction R00342 (PAGR_g0485), as in step 10 of module M00009. Alternatively: Reaction R00361 (PAGR_g0226, PAGR_p199), as in step 10 of module M00009.

Purine degradation, xanthine => urea (module M00546, partly present):
1. Xanthine <=> Urate. Reaction R02103 (PAGR_p019, PAGR_p018, PAGR_g2141, PAGR_g2142, PAGR_p017), as in step 7 of module M00958.
2. Urate <=> 5-Hydroxyisourate. Urate + NADH + H+ + Oxygen <=> 5-Hydroxyisourate + NAD+ + H2O (R09514, EC 1.14.13.113). Catalysed by FAD-dependent urate hydroxylase: PAGR_g2145.
3. 5-Hydroxyisourate <=> 5-Hydroxy-2-oxo-4-ureido-2,5-dihydro-1H-imidazole-5-carboxylate. 5-Hydroxyisourate + H2O <=> 5-Hydroxy-2-oxo-4-ureido-2,5-dihydro-1H-imidazole-5-carboxylate (R06601, EC 3.5.2.17). Catalysed by 5-hydroxyisourate hydrolase: PAGR_g2338, PAGR_g3333.
4. 5-Hydroxy-2-oxo-4-ureido-2,5-dihydro-1H-imidazole-5-carboxylate <=> (S)-Allantoin. 5-Hydroxy-2-oxo-4-ureido-2,5-dihydro-1H-imidazole-5-carboxylate <=> (S)-Allantoin + CO2 (R06604, EC 4.1.1.97). Catalysed by 2-oxo-4-hydroxy-4-carboxy-5-ureidoimidazoline decarboxylase: PAGR_g3334.
5. (S)-Allantoin <=> Allantoate. (S)-Allantoin + H2O <=> Allantoate (R02425, EC 3.5.2.5). Catalysed by allantoinase: PAGR_g3357.
6. Allantoate <=> Urea. Reaction R02422. No gene is listed for this step.

Ascorbate biosynthesis, animals, glucose-1P => ascorbate (module M00129, partly present):
1. D-Glucose 1-phosphate <=> UDP-glucose. Reaction R00289 (PAGR_g1535, PAGR_g1999), as in step 3 of module M00549.
2. UDP-glucose <=> UDP-glucuronate. Reaction R00286 (PAGR_g2000), as in step 1 of module M00761.
3. UDP-glucuronate <=> beta-D-Glucuronoside. Reaction R01383. No gene is listed for this step.
4. beta-D-Glucuronoside <=> D-Glucuronate. H2O + beta-D-Glucuronoside <=> D-Glucuronate + Alcohol (R01478, EC 3.2.1.31). Catalysed by beta-glucuronidase: PAGR_g2524.
5. D-Glucuronate <=> L-Gulonate. Reaction R01481. No gene is listed for this step.
6. L-Gulonate <=> L-Gulono-1,4-lactone. L-Gulono-1,4-lactone + H2O <=> L-Gulonate (R02933, EC 3.1.1.17). Catalysed by gluconolactonase: PAGR_g1085, PAGR_g3912.
7. L-Gulono-1,4-lactone => Ascorbate. Reaction R03184 then R00647 or R10053. No gene is listed for this step.

Ascorbate degradation, ascorbate => D-xylulose-5P (module M00550, partly present):
1. Ascorbate <=> L-Ascorbate 6-phosphate. Protein N(pi)-phospho-L-histidine + Ascorbate <=> Protein histidine + L-Ascorbate 6-phosphate (R07671, EC 2.7.1.194). Catalysed by ascorbate PTS system EIIA or EIIAB component: PAGR_g0857, PAGR_g2242; ascorbate PTS system EIIB component: PAGR_g0856, PAGR_g2246; ascorbate PTS system EIIC component: PAGR_g0855, PAGR_g2245.
2. L-Ascorbate 6-phosphate <=> 3-Dehydro-L-gulonate 6-phosphate. Reaction R07677. No gene is listed for this step.
